MetaCyc:pentose phosphate pathway (oxidative branch) I in an organism or community that the file does not name
Subsystem of Model Exported from COBRA Toolbox (emilpaulitz/PCM), a genome-scale metabolic model of an organism or community that the file does not name. It holds 5 reactions and 5 genes.

1. D-glucose-6-phosphate:NADP+ 1-oxidoreductase, EC 1.1.1.49
   NADP+ + D-Glucose 6-phosphate -> NADPH + 3 H+, proton + Glucono-delta-lactone-6-phosphate  (chloroplast)
   Genes: ATws_4_1G18330

2. 6-Phosphogluconolactonase, EC 3.1.1.31
   H2O, water + Glucono-delta-lactone-6-phosphate -> H+, proton + 6-Phospho-D-gluconate  (chloroplast)
   Genes: ATws_4_5G31070

3. D-glucose-6-phosphate:NADP+ 1-oxidoreductase, EC 1.1.1.49
   NADP+ + D-Glucose 6-phosphate -> NADPH + 3 H+, proton + Glucono-delta-lactone-6-phosphate  (chloroplast)
   Genes: ATws_4_1G32660

4. D-glucose-6-phosphate:NADP+ 1-oxidoreductase, EC 1.1.1.49
   NADP+ + D-Glucose 6-phosphate -> NADPH + 3 H+, proton + Glucono-delta-lactone-6-phosphate  (chloroplast)
   Genes: ATws_4_5G20880

5. D-glucose-6-phosphate:NADP+ 1-oxidoreductase, EC 1.1.1.49
   NADP+ + D-Glucose 6-phosphate -> NADPH + 3 H+, proton + Glucono-delta-lactone-6-phosphate  (chloroplast)
   Genes: ATws_4_5G35800

Genes: ATws_4_5G31070, ATws_4_1G18330, ATws_4_1G32660, ATws_4_5G20880, ATws_4_5G35800